One subsystem of SRR9220223.asm1 (Gibbons-Lab/2021_microbiome_course_data), a genome-scale metabolic model of an organism or community that the file does not name: 4 reactions and 1 gene.
The model file names no subsystems; reactions are grouped by the subsystem or pathway that their identifiers have in BiGG, VMH, KEGG or MetaCyc, so a group may be only a fragment of its pathway.

1. Alpha-glucuronidase, de-branching xylan
   H2O + Xylan (4 backbone units, 1 glcur side chain) ⇌ D-Glucuronate + Xylotetraose  (cytosol)

2. Exo-xylosidase
   3 H2O + Xylotetraose ⇌ 4 D-Xylose  (cytosol)
   Genes: k141_55_7

3. Exo-xylosidase
   2 H2O + Xylotriose ⇌ 3 D-Xylose  (cytosol)
   Genes: k141_55_7

4. Exo-xylosidase
   H2O + Xylobiose ⇌ 2 D-Xylose  (cytosol)
   Genes: k141_55_7

Subsystem: Xylan Metabolism